One subsystem of NM10 (wtscott31/megasphaera-mjr8396c-gem), a genome-scale metabolic model of an organism or community that the file does not name: 11 reactions and 2 genes.

1. D-Ribulose-5-phosphate 3-epimerase, EC 5.1.3.1
   D-Ribulose5-phosphate <=> D-Xylulose5-phosphate  (cytosol)
   Genes: APHY01000070_1_2
   KEGG R01529; MetaNetX MNXR104083

2. D-Fructose 6-phosphate:D-glyceraldehyde-3-phosphate glycolaldehyde transferase, EC 2.2.1.1
   D-fructose-6-phosphate + Glyceraldehyde3-phosphate <=> D-Xylulose5-phosphate + D-Erythrose4-phosphate  (cytosol)
   Genes: APHY01000002_1_17
   KEGG R01067; MetaNetX MNXR106812

3. Sedoheptulose-7-phosphate:D-glyceraldehyde-3-phosphate glycolaldehyde transferase, EC 2.2.1.1
   Glyceraldehyde3-phosphate + Sedoheptulose7-phosphate <=> ribose-5-phosphate + D-Xylulose5-phosphate  (cytosol)
   Genes: APHY01000002_1_17
   MetaNetX MNXR107105

4. sedoheptulose-7-phosphate:D-glyceraldehyde-3-phosphate glycolaldehydetransferase, EC 2.2.1.1
   ribose-5-phosphate + Aminofructose 6-phosphate <=> Sedoheptulose7-phosphate + Iminoerythrose 4-phosphate  (cytosol)
   Genes: APHY01000002_1_17
   MetaNetX MNXR110376

5. D-Sedoheptulose-7-phosphate:thiamin diphosphate glycolaldehydetransferase, EC 2.2.1.1
   TPP + Sedoheptulose7-phosphate <=> ribose-5-phosphate + 2-(1,2-Dihydroxyethyl)-TPP  (cytosol)
   Genes: APHY01000002_1_17
   MetaNetX MNXR110600

6. D-xylulose-5-phosphate:thiamin diphosphate glycolaldehydetransferase, EC 2.2.1.1
   TPP + D-Xylulose5-phosphate <=> Glyceraldehyde3-phosphate + 2-(1,2-Dihydroxyethyl)-TPP  (cytosol)
   Genes: APHY01000002_1_17
   KEGG R06861; MetaNetX MNXR110598

7. Sedoheptulose-7-phosphate:D-glyceraldehyde-3-phosphate glycolaldehyde transferase, EC 2.2.1.1
   Glyceraldehyde3-phosphate + Sedoheptulose7-phosphate <=> D-Xylulose5-phosphate + alpha-D-Ribose 5-phosphate  (cytosol)
   Genes: APHY01000002_1_17

8. beta-D-Fructose 6-phosphate:D-glyceraldehyde-3-phosphate glycolaldehyde transferase, EC 2.2.1.1
   Glyceraldehyde3-phosphate + 6-O-phosphonato-beta-D-fructofuranose <=> D-Xylulose5-phosphate + D-Erythrose4-phosphate  (cytosol)
   Genes: APHY01000002_1_17

9. sedoheptulose-7-phosphate:D-glyceraldehyde-3-phosphate glycolaldehydetransferase, EC 2.2.1.1
   Aminofructose 6-phosphate + alpha-D-Ribose 5-phosphate <=> Sedoheptulose7-phosphate + Iminoerythrose 4-phosphate  (cytosol)
   Genes: APHY01000002_1_17

10. D-Sedoheptulose-7-phosphate:thiamin diphosphate glycolaldehydetransferase, EC 2.2.1.1
   TPP + Sedoheptulose7-phosphate <=> 2-(1,2-Dihydroxyethyl)-TPP + alpha-D-Ribose 5-phosphate  (cytosol)
   Genes: APHY01000002_1_17

11. Ribulose Phosphate 3 Epimerase, EC 5.1.3.1
   L-ribulose-5-phosphate <=> L-Xylulose 5-phosphate  (cytosol)
   Genes: APHY01000070_1_2

Subsystem: pentose phosphate pathway (non-oxidative branch)